KBase model GCF_000196395.1, a genome-scale metabolic model of Aeromonas salmonicida subsp. salmonicida A449: subsystems with one or two reactions
The model file names no subsystems; reactions are grouped by the subsystem or pathway that their identifiers have in BiGG, VMH, KEGG or MetaCyc, so a group may be only a fragment of its pathway.

Biosynthesis of siderophore group nonribosomal peptides
- H2O + Isochorismate => Pyruvate + 2,3-Dihydroxy-2,3-dihydrobenzoate in the cytosol. Isochorismate pyruvate-hydrolase (EC 3.3.2.1), encoded by ASA_RS16550 and ASA_RS12700.

Cysteine Metabolism
- H2O + ATP + GTP + Sulfate <=> Phosphate + PPi + GDP + H+ + APS in the cytosol. Sulfate adenyltransferase, encoded by ASA_RS17500 and ASA_RS17495.
- H2S2O3 + O-Acetyl-L-serine + trdrd => Acetate + H+ + Sulfite + L-Cysteine + trdox in the cytosol. O3-acetyl-L-serine:thiosulfate 2-amino-2-carboxyethyltransferase (reducing, L-cysteine-forming) (EC 2.5.1.47, 2.5.1.49), encoded by ASA_RS14280 and ASA_RS15220.

S-adenosyl-L-methionine cycle I
- S-Ribosylhomocysteine => Homocysteine + 4-5-dihydroxy-2-3-pentanedione in the cytosol. S-ribosylhomocysteine lyase (EC 4.4.1.21), encoded by ASA_RS03590.

glycerol-3-phosphate to cytochrome bo oxidase electron transfer
- Glycerol-3-phosphate + Ubiquinone-8 => Glycerone-phosphate + Ubiquinol-8 in the cytosol. sn-glycerol 3-phosphate:ubiquinone-8 oxidoreductase (EC 1.1.5.3, 1.1.99.5), encoded by ASA_RS13500 or (ASA_RS11590 and ASA_RS11585).
- Glycerol-3-phosphate + 2-Demethylmenaquinone 8 => Glycerone-phosphate + 2-Demethylmenaquinol 8 in the cytosol. anaerobic glycerol-3-phosphate dehydrogenase (EC 1.1.5.3, 1.1.99.5), encoded by ASA_RS13500 or (ASA_RS11590 and ASA_RS11585).

superpathway of (Kdo)2-lipid A biosynthesis
- D-Arabinose5-phosphate <=> D-Ribulose5-phosphate in the cytosol. D-arabinose-5-phosphate aldose-ketose-isomerase (EC 5.3.1.13), encoded by ASA_RS01660.

(aminomethyl)phosphonate degradation
- H2O + PPi => 2 Phosphate + H+ in the cytosol. diphosphate phosphohydrolase (EC 3.6.1.1), encoded by ASA_RS14950 or ASA_RS03960.

Lipid A-core biosynthesis (E. coli K-12)
- 3 H+ + kdo2-lipid a + ADP-L-glycero-D-manno-heptose <=> ADP + heptosyl-kdo2-lipidA in the cytosol. heptosyltransferase I (LPS core synthesis) (EC 2.4.-.-), encoded by ASA_RS11670.
- ADP-L-glycero-D-manno-heptose + heptosyl-kdo2-lipidA <=> ADP + heptosyl-heptosyl-kdo2-lipidA in the cytosol. heptosyltransferase II (LPS core synthesis) (EC 2.-.-.-), encoded by ASA_RS20885 and ASA_RS20895 and ASA_RS00325.

Taurine and hypotaurine metabolism
- ATP + Acetate <=> ADP + Acetylphosphate in the cytosol. ATP:acetate phosphotransferase (EC 2.7.2.1, 2.7.2.15), encoded by ASA_RS16905 and ASA_RS17615.
- Phosphate + Acetyl-CoA <=> CoA + Acetylphosphate in the cytosol. acetyl-CoA:phosphate acetyltransferase (EC 2.3.1.8), encoded by ASA_RS16910.

Amino acids and related molecules
- H2O + D-O-Phosphoserine => Phosphate + D-Serine in the cytosol. D-O-Phosphoserine phosphohydrolase (EC 3.1.3.3), encoded by ASA_RS19440.

spermine and spermidine degradation I
- Acetyl-CoA + Spermidine => CoA + H+ + N1-Acetylspermidine in the cytosol. Spermidine acetyltransferase (EC 2.3.1.57), encoded by ASA_RS08305.

Transport, Vacuolar
- H2O [cytosol] => H2O [extracellular space]. H2Ot5, no gene assigned.
- L-Lysine [cytosol] + H+ [extracellular space] <=> L-Lysine [extracellular space] + H+ [cytosol]. L-lysine transport out via proton antiport reversible, encoded by ASA_RS17635 and ASA_RS17640 and ASA_RS21205.

Inositol phosphate metabolism
- H2O + Inositol 1-phosphate => Phosphate + L-Inositol in the cytosol. 1D-myo-Inositol 1-phosphate phosphohydrolase (EC 3.1.3.25), encoded by ASA_RS13215.
- H2O + Inositol 4-phosphate => Phosphate + L-Inositol in the cytosol. 1D-myo-Inositol 4-phosphate phosphohydrolase (EC 3.1.3.25), encoded by ASA_RS13215.

Purine and Pyrimidine Biosynthesis
- S-Dihydroorotate + Menaquinone 8 => Orotate + Menaquinol 8 in the cytosol. dihydroorotic acid (menaquinone-8) (EC 1.3.3.1), encoded by ASA_RS09980.

Cyanoamino acid metabolism
- L-Glutamate + L-3-Cyanoalanine <=> H2O + gamma-Glutamyl-beta-cyanoalanine in the cytosol. (5-Glutamyl)-peptide:amino-acid 5-glutamyltransferase (EC 2.3.2.2), encoded by ASA_RS15280.

Transport, Outer Membrane Porin
- Nicotinamide ribonucleotide [extracellular space] <=> Nicotinamide ribonucleotide [cytosol]. NMN permease, encoded by ASA_RS05845.
- K+ [extracellular space] <=> K+ [cytosol]. Potassium uptake (EC 1.A.1.-.-), encoded by ASA_RS15310 and ASA_RS05615 and ASA_RS18275.

glycerol degradation I
- Glycerol [cytosol] <=> Glycerol [extracellular space]. glycerol transport in/out via diffusion reversible, encoded by ASA_RS13520.

Teichoic acid biosynthesis
- Isopentenyldiphosphate + all-trans-Hexaprenyl diphosphate => PPi + H+ + all-trans-Heptaprenyl diphosphate in the cytosol. trans-hexaprenyltranstransferase (EC 2.5.1.-, 2.5.1.30), encoded by ASA_RS16715.

superpathway of phospholipid biosynthesis I (bacteria)
- Glycerol-3-phosphate + strcoa => CoA + 1-octadecanoyl-sn-glycerol 3-phosphate in the cytosol. acyl-CoA:sn-glycerol-3-phosphate 1-O-acyltransferase (EC 2.3.1.15), encoded by ASA_RS20830 or (ASA_RS02315 and ASA_RS10295).

Carbon fixation in photosynthetic organisms
- Sedoheptulose 1,7-bisphosphate <=> Glycerone-phosphate + D-Erythrose4-phosphate in the cytosol. Sedoheptulose 1,7-bisphosphate D-glyceraldehyde-3-phosphate-lyase (EC 4.1.2.-, 4.1.2.13), encoded by ASA_RS17410.
- D-fructose-6-phosphate + Glyceraldehyde3-phosphate <=> D-Xylulose5-phosphate + D-Erythrose4-phosphate in the cytosol. D-Fructose 6-phosphate:D-glyceraldehyde-3-phosphate glycolaldehyde transferase (EC 2.2.1.1), encoded by ASA_RS06110.

Peptidoglycan Metabolism
- ATP + NH3 + Undecaprenyl-diphospho-N-acetylmuramoyl-(N-acetylglucosamine)-L-alanyl-D-glutamyl-L-lysyl-D-alanyl-D-alanine => ADP + Phosphate + H+ + Undecaprenyl-diphospho-N-acetylmuramoyl-(N-acetylglucosamine)-L-alanyl-D-glutaminyl-L-lysyl-D-alanyl-D-alanine in the cytosol. Undecaprenyl-diphospho-N-acetylmuramoyl-(N-acetylglucosamine)- (EC 6.3.1.2), encoded by ASA_RS20400.

Lipoic acid metabolism
- ATP + Lipoate <=> PPi + Lipoyl-AMP in the cytosol. ATP:lipoate adenylyltransferase (EC 2.7.7.63), encoded by ASA_RS14850 and ASA_RS06390.

superoxide radicals degradation
- 2 H+ + 2 O2- => O2 + H2O2 in the cytosol. Superoxide:superoxide oxidoreductase (EC 1.15.1.1), encoded by ASA_RS18450 or ASA_RS06985.

superpathway of chorismate metabolism
- H2O + GTP => Formate + H+ + 7,8-Dihydroneopterin 3'-triphosphate in the cytosol. GTP 7,8-8,9-dihydrolase (EC 3.5.4.16), encoded by ASA_RS13725.
- 1-4-Dihydroxy-2-naphthoate + Farnesylfarnesylgeraniol => CO2 + PPi + 2-Demethylmenaquinol 8 in the cytosol. 1,4-dihydroxy-2-naphthoate octaprenyltransferase (EC 2.5.1.74), no gene assigned.

Citric Acid Cycle
- Fumarate + Menaquinol 8 <=> Succinate + Menaquinone 8 in the cytosol. fumarate reductase (EC 1.3.99.1), encoded by (ASA_RS05600 and ASA_RS11785) or (ASA_RS05585 and ASA_RS11795 and ASA_RS11790 and ASA_RS05590) or (ASA_RS05600 and ASA_RS05595 and ASA_RS11780 and ASA_RS11785).
- Fumarate + 2-Demethylmenaquinol 8 <=> Succinate + 2-Demethylmenaquinone 8 in the cytosol. fumarate reductase (EC 1.3.99.1), encoded by (ASA_RS05600 and ASA_RS11785) or (ASA_RS11795 and ASA_RS05585 and ASA_RS05590 and ASA_RS11790) or (ASA_RS05600 and ASA_RS05595 and ASA_RS11780 and ASA_RS11785).

Oxidoreduction of electron transfer metabolites
- NADH [cytosol] + 4.5 H+ [cytosol] + Ubiquinone-8 [cytosol] <=> NAD [cytosol] + 3.5 H+ [extracellular space] + Ubiquinol-8 [cytosol]. NADH dehydrogenase (ubiquinone-8 & 3.5 protons) (EC 1.6.5.3), encoded by ASA_RS08650 and ASA_RS08680 and ASA_RS08685 and ASA_RS08675 and ASA_RS08665 and ASA_RS08700 and ASA_RS08695 and ASA_RS08670 and ASA_RS08690 and ASA_RS08710 and ASA_RS08660 and ASA_RS08655 and ASA_RS08705.

rubber biosynthesis
- Isopentenyldiphosphate + Farnesyldiphosphate => PPi + H+ + trans,trans,cis-Geranylgeranyl diphosphate in the cytosol. Farnesyl diphosphate:Isopentenyl diphosphate farnesyl cistransferase (EC 2.5.1.-), encoded by ASA_RS15700.

Tryptophan metabolism
- H2O + L-Tryptophan => NH3 + Pyruvate + indol in the cytosol. L-tryptophan indole-lyase (deaminating; pyruvate-forming) (EC 4.1.99.1), encoded by ASA_RS11645.

Alanine and Aspartate Metabolism
- H2O + FAD + H+ + D-Alanine <=> NH3 + Pyruvate + FADH2 in the cytosol. D-Amino acid dehydrogenase (EC 1.4.99.1), encoded by ASA_RS11655.

Lipids
- NADH + H+ + (2E)-Hexadecenoyl-CoA => NAD + Palmitoyl-CoA in the cytosol. acyl-CoA dehydrogenase (hexadecanoyl-CoA), encoded by ASA_RS06700 and ASA_RS13885.

glycerol degradation V
- Phosphoenolpyruvate + Glycerone <=> Pyruvate + Glycerone-phosphate in the cytosol. Phosphoenolpyruvate:glycerone phosphotransferase (EC 2.7.1.121), encoded by ASA_RS20040 or ASA_RS20040 or ASA_RS20040 or ASA_RS20045 or ASA_RS20040 or ASA_RS20050.

ATP biosynthesis
- ADP [cytosol] + Phosphate [cytosol] + 4 H+ [extracellular space] <=> H2O [cytosol] + ATP [cytosol] + 3 H+ [cytosol]. F(1)-ATPase (EC 3.6.3.14, 7.1.2.2), encoded by ASA_RS21525 and ASA_RS21530 and ASA_RS21520 and ASA_RS21540 and ASA_RS21535.

adenosylcobalamin biosynthesis II (aerobic)
- S-Adenosyl-L-methionine + UroporphyrinogenIII <=> S-Adenosyl-homocysteine + H+ + Precorrin 1 in the cytosol. S-adenosyl-L-methionine:uroporphyrinogen-III C-methyltransferase (EC 2.1.1.107), encoded by ASA_RS01090 and ASA_RS17505.
- S-Adenosyl-L-methionine + Precorrin 1 <=> S-Adenosyl-homocysteine + Precorrin 2 in the cytosol. S-adenosyl-L-methionine:precorrin-1 C-methyltransferase (EC 2.1.1.107), encoded by ASA_RS01090 and ASA_RS17505.

D-Alanine metabolism
- L-Alanine <=> D-Alanine in the cytosol. alanine racemase (EC 5.1.1.1), encoded by ASA_RS08965 and ASA_RS08555 and ASA_RS16335.
- ATP + 2 D-Alanine => ADP + Phosphate + H+ + Ala-Ala in the cytosol. D-AlanineD-Alanine ligase (ADP-forming) (EC 6.3.2.4), no gene assigned.

Butanoate metabolism
- ATP + CoA + Acetoacetate => PPi + AMP + H+ + Acetoacetyl-CoA in the cytosol. Acetoacetate:CoA ligase (AMP-forming) (EC 6.2.1.16), encoded by ASA_RS21025 or (ASA_RS12065 and ASA_RS00905 and ASA_RS10475 and ASA_RS16690 and ASA_RS05550 and ASA_RS03700).

superpathway of methylglyoxal degradation
- D-Lactate + Ubiquinone-8 => Pyruvate + Ubiquinol-8 in the cytosol. D-lactate dehydrogenase (EC 1.1.-.-, 1.1.2.4, 1.1.5.-), encoded by ASA_RS00970.

aerobic respiration I (cytochrome c)
- NADH + H+ + Ubiquinone-8 => NAD + Ubiquinol-8 in the cytosol. dihydronicotinamide adenine dinucleotide-coenzyme Q reductase (EC 1.6.5.2, 1.6.5.3, 1.6.5.9), encoded by ASA_RS01325 and ASA_RS12910.
- Succinate + Ubiquinone-8 <=> Fumarate + Ubiquinol-8 in the cytosol. fumarate reductase complex (i.e. FRD, involved in anaerobic respiration, repressed in aerobic respiration) (EC 1.3.5.1, 1.3.99.1), encoded by (ASA_RS05600 and ASA_RS11785) or (ASA_RS05585 and ASA_RS11795 and ASA_RS11790 and ASA_RS05590) or (ASA_RS05600 and ASA_RS05595 and ASA_RS11780 and ASA_RS11785).

ophiobolin F biosynthesis
- Isopentenyldiphosphate + Geranylgeranyl diphosphate => PPi + H+ + pendp in the cytosol. geranylgeranyl-diphosphate:isopentenyl-diphosphate transtransferase (EC 2.5.1.81), encoded by ASA_RS16715.

Synthesis and degradation of ketone bodies
- NAD + (R)-3-Hydroxybutanoate <=> NADH + H+ + Acetoacetate in the cytosol. (R)-3-Hydroxybutanoate:NAD+ oxidoreductase (EC 1.1.1.30), encoded by ASA_RS08080 and ASA_RS08790.
- HMG-CoA <=> Acetyl-CoA + Acetoacetate in the cytosol. (S)-3-hydroxy-3-methylglutaryl-CoA acetoacetate-lyase (acetyl-CoA-forming) (EC 4.1.3.4), encoded by ASA_RS09565.

enterobacterial common antigen biosynthesis
- UDP-N-acetylglucosamine + Undecaprenylphosphate <=> UMP + Undecaprenyl diphospho N-acetyl-glucosamine in the cytosol. UDP-N-acetyl-D-glucosamine:undecaprenyl-phosphate N-acetyl-D-glucosamine phosphotransferase (EC 2.7.8.33), encoded by ASA_RS07305.

Quinone Biosynthesis
- Isopentenyldiphosphate + pendp => PPi + H+ + all-trans-Hexaprenyl diphosphate in the cytosol. PPTT (EC 2.5.1.-, 2.5.1.33), encoded by ASA_RS16715.

Selenocompound metabolism
- H2O + ATP + Selenide <=> Phosphate + AMP + 2 H+ + Selenophosphate in the cytosol. ATP:selenide, water phosphotransferase (EC 2.7.9.3), encoded by ASA_RS10390.

Benzoate degradation
- H+ + 4-Carboxymuconolactone => CO2 + 3-oxoadipate-enol-lactone in the cytosol. 4-Carboxymuconolactone carboxy-lyase (EC 4.1.1.44), encoded by ASA_RS03030.
- H2O + 3-oxoadipate-enol-lactone => H+ + 3-Oxoadipate in the cytosol. 4-Carboxymethylbut-3-en-4-olide enol-lactonohydrolase (EC 3.1.1.24), encoded by ASA_RS13400.

L-methionine salvage from L-homocysteine
- Homocysteine + S-Methyl-L-methionine <=> 2 L-Methionine + H+ in the cytosol. S-methylmethionine homocysteine transmethylase (EC 2.1.1.10), encoded by ASA_RS07675.

pyruvate fermentation to hexanol (engineered)
- NADH + H+ + (2E)-Hexenoyl-CoA => NAD + Hexanoyl-CoA in the cytosol. trans-2-hexenoyl-CoA  reductase (NAD+) (EC 1.3.1.44), encoded by ASA_RS06700 and ASA_RS13885.

long-chain fatty acid activation
- ATP + CoA + ocdca => PPi + AMP + H+ + strcoa in the cytosol. acyl-coenzyme A ligase (EC 6.2.1.3), encoded by ASA_RS12065 and ASA_RS00905 and ASA_RS10475 and ASA_RS16690 and ASA_RS05550 and ASA_RS03700.
- ATP + CoA + Myristic acid => PPi + AMP + H+ + Myristoyl-CoA in the cytosol. acyl-coenzyme A ligase (EC 6.2.1.3), encoded by ASA_RS12065 and ASA_RS00905 and ASA_RS10475 and ASA_RS16690 and ASA_RS05550 and ASA_RS03700.

Methionine and cysteine metabolism
- Succinate + H+ + Cystathionine <=> L-Cysteine + O-Succinyl-L-homoserine in the cytosol. O-Succinyl-L-homoserine succinate-lyase (adding cysteine) (EC 2.5.1.48), encoded by ASA_RS18825.

L-valine degradation I
- FADH2 + Methacrylyl-CoA => FAD + H+ + Isobutyryl-CoA in the cytosol. isobutyryl-CoA dehydrogenase (EC 1.3.8.-), encoded by ASA_RS09595.

Valine, leucine, and isoleucine metabolism
- NAD + 3-Hydroxyisobutyrate <=> NADH + H+ + 3-Oxo-2-methylpropanoate in the cytosol. 3-Hydroxy-2-methylpropanoate:NAD+ oxidoreductase (EC 1.1.1.31), encoded by ASA_RS09610 or (ASA_RS10720 and ASA_RS21030).
- NAD + 2-Isopropylmalate => NADH + CO2 + 4MOP in the cytosol. 3-isopropylmalate dehydrogenase, no gene assigned.

Carbon fixation pathways in prokaryotes
- Fumarate + FADH2 => FAD + Succinate + H+ in the cytosol. Succinate:(acceptor) oxidoreductase (EC 1.3.99.1), encoded by ASA_RS11795 or ASA_RS11790 or (ASA_RS05600 and ASA_RS05595 and ASA_RS11780 and ASA_RS11785) or ASA_RS05585 or ASA_RS05590.

superpathway of cytosolic glycolysis (plants), pyruvate dehydrogenase and TCA cycle
- NAD + CoA + 2-Oxoglutarate <=> NADH + CO2 + Succinyl-CoA in the cytosol. 2-Oxoglutarate dehydrogenase complex (EC 1.2.1.M9, 1.2.4.2, 1.8.1.4), encoded by ASA_RS11775 or ASA_RS11770.

Channel-type facilitator
- H+ [extracellular space] + K+ [cytosol] <=> H+ [cytosol] + K+ [extracellular space]. potassium transport out via proton antiport (EC 2.A.37.-.-), encoded by (ASA_RS21010 and ASA_RS20515 and ASA_RS01450) or (ASA_RS20510 and ASA_RS01455).

Nucleotide Metabolism
- AMP + Triphosphate <=> ADP + PPi in the cytosol. adenylate kinase (Inorganic triphosphate), encoded by ASA_RS09160.

Aminobenzoate degradation
- H2O + 4-Nitrophenyl phosphate => Phosphate + PNP in the cytosol. 4-Nitrophenyl phosphate phosphohydrolase (EC 3.1.3.1, 3.1.3.2, 3.1.3.41), encoded by ASA_RS07740 and ASA_RS07745.

superpathway of histidine, purine, and pyrimidine biosynthesis
- S-Dihydroorotate + Ubiquinone-8 => Orotate + Ubiquinol-8 in the cytosol. (S)-dihydroorotate:quinone oxidoreductase (EC 1.3.3.1, 1.3.5.2), encoded by ASA_RS09980.

Respiration
- NADP + H+ + Reducedferredoxin <=> NADPH + Oxidizedferredoxin in the cytosol. Ferredoxin:NADP+ oxidoreductase (EC 1.18.1.2), encoded by ASA_RS03655.

sedoheptulose bisphosphate bypass
- ATP + Sedoheptulose7-phosphate <=> ADP + H+ + Sedoheptulose 1,7-bisphosphate in the cytosol. ATP:Sedoheptulose 7-phosphate 1-phosphotransferase (EC 2.7.1.11), encoded by ASA_RS11155.

superpathway of purine nucleotides de novo biosynthesis II
- ATP + Formate + GAR => ADP + Phosphate + H+ + N-Formyl-GAR in the cytosol. glycinamide ribonucleotide transformylase (EC 2.1.2.-), encoded by ASA_RS10895.

Transport, periplasmatic
- Phosphoenolpyruvate [cytosol] + CELB [extracellular space] <=> Pyruvate [cytosol] + cellobiose 6-phoshate [cytosol]. cellobiose transport via PEP:Pyr PTS, encoded by (ASA_RS02500 and ASA_RS02510 and ASA_RS02520) or ASA_RS02515.

Fatty acid activation
- ATP + CoA + octadecenoate => PPi + AMP + Octadecenoyl-CoA in the cytosol. fatty-acid--CoA ligase (octadecenoate), encoded by ASA_RS12065 and ASA_RS00905 and ASA_RS10475 and ASA_RS16690 and ASA_RS05550 and ASA_RS03700.

L-lysine biosynthesis I
- Pyruvate + L-Aspartate4-semialdehyde => 2 H2O + H+ + Dihydrodipicolinate in the cytosol. L-Aspartate-4-semialdehyde hydro-lyase (adding pyruvate and cyclizing) (EC 4.2.1.52), no gene assigned.

Fatty acid synthesis
- 16 NADPH + 15 H+ + Acetoacetyl-ACP + 7 Malonyl-acyl-carrierprotein- => 8 H2O + 16 NADP + 7 CO2 + 7 ACP + Octadecanoyl-ACP in the cytosol. Fatty acid biosynthesis (n-C18:0), no gene assigned.